Path2Models BMID000000142835: Glutathione metabolism
Organism: Helicobacter pylori (strain 52)
10 reactions and 5 genes.
The model assigns no subsystems; reactions are grouped by the KEGG pathway of their KEGG reaction, so a group may be only a fragment of its pathway. Arrows are two-way because the pipeline did not curate directions.

reaction | equation | compartment | EC | gene rule | PMID
D-glucose-6-phosphate:NADP+ 1-oxidoreductase | H(+) + 6-O-phosphono-D-glucono-1,5-lactone + NADPH <=> NADP(+) + beta-D-glucose 6-phosphate(2-) | intracellular | 1.1.1.49 | HPKB_1031 | -
Isocitrate:NADP+ oxidoreductase (decarboxylating) | CO(2) + 2-oxoglutarate + NADPH <=> NADP(+) + isocitrate(3-) | intracellular | 1.1.1.42 | HPKB_1296 | -
S-adenosylmethioninamine:spermidine 3-aminopropyltransferase | H(+) + 5'-S-methyl-5'-thioadenosine + spermine(4+) <=> spermidine(3+) + S-adenosylmethioninaminium | intracellular | 2.5.1.16, 2.5.1.22 | HPKB_0514 | -
S-adenosylmethioninamine:putrescine 3-aminopropyltransferase | H(+) + spermidine(3+) + 5'-S-methyl-5'-thioadenosine <=> putrescine + S-adenosylmethioninaminium | intracellular | 2.5.1.16 | HPKB_0514 | -
S-adenosylmethioninamine:cadaverine 3-aminopropyltransferase | H(+) + 5'-S-methyl-5'-thioadenosine + aminopropylcadaverine <=> S-adenosylmethioninaminium + cadaverine | intracellular | 2.5.1.16 | HPKB_0514 | -
(5-Glutamyl)-peptide:amino-acid 5-glutamyltransferase | H2O + R-S-Glutathione <=> H(+) + R-S-Cysteinylglycine + L-glutamate | intracellular | 2.3.2.2 | HPKB_1048 | -
R04951 | H2O + R-S-Cysteinylglycine <=> S-alkyl-L-cysteine + glycine | intracellular | 3.4.11.1, 3.4.11.2, 3.4.11.23, 3.4.13.- | HPKB_0774 | -
L-cysteinylglycine dipeptidase | H2O + L-cysteinylglycine <=> glycine + L-cysteine zwitterion | intracellular | 3.4.11.1, 3.4.11.2, 3.4.11.23, 3.4.13.-, 3.4.13.18, 3.4.13.3 | HPKB_0774 | -
glutathione gamma-glutamylaminopeptidase | H2O + glutathione <=> L-cysteinylglycine + L-glutamate | intracellular | 2.3.2.2, 3.4.11.4, 3.4.19.13 | HPKB_1048 | -
glutathione:L-amino-acid 5-glutamyltransferase | H(+) + an L-amino acid + glutathione <=> 5-L-glutamyl amino acid + L-cysteinylglycine | intracellular | 2.3.2.2 | HPKB_1048 | -

Genes: HPKB_1031, HPKB_0514, HPKB_1048, HPKB_1296, HPKB_0774